# Carbon metabolism - Gordonia sp. 135
KEGG pathway god01200
Organism: Gordonia sp. 135 (Prokaryotes > Bacteria > Actinomycetota > Gordonia)
The steps and any description are KEGG's general ones. This genome's genes are matched to them by orthology.
Only part of this genome's gene assignments is listed here.
Class: Pathway map

Carbon metabolism is the most basic aspect of life. This map presents an overall view of central carbon metabolism, where the number of carbons is shown for each compound denoted by a circle, excluding a cofactor (CoA, CoM, THF, or THMPT) that is replaced by an asterisk. The map contains carbon utilization pathways of glycolysis (map00010), pentose phosphate pathway (map00030), and citrate cycle (map00020), and six known carbon fixation pathways (map00710 and map00720) as well as some pathways of methane metabolism (map00680). The six carbon fixation pathways are: (1) reductive pentose phosphate cycle (Calvin cycle) in plants and cyanobacteria that perform oxygenic photosynthesis, (2) reductive citrate cycle in photosynthetic green sulfur bacteria and some chemolithoautotrophs, (3) 3-hydroxypropionate bi-cycle in photosynthetic green nonsulfur bacteria, two variants of 4-hydroxybutyrate pathways in Crenarchaeota called (4) hydroxypropionate-hydroxybutyrate cycle and (5) dicarboxylate-hydroxybutyrate cycle, and (6) reductive acetyl-CoA pathway in methanogenic bacteria.

[Pentose phosphate pathway (Pentose phosphate cycle) (module M00004, complete in this genome)]
Step 1: beta-D-Glucose 6-phosphate => D-Glucono-1,5-lactone 6-phosphate. beta-D-Glucose 6-phosphate + NADP+ <=> D-Glucono-1,5-lactone 6-phosphate + NADPH + H+ (R02736, EC 1.1.1.363, 1.1.1.49). Catalysed by glucose-6-phosphate 1-dehydrogenase: GKZ92_12205. Alternatively: beta-D-Glucose 6-phosphate + NAD+ <=> D-Glucono-1,5-lactone 6-phosphate + NADH + H+ (R10907, EC 1.1.1.363). Catalysed by glucose-6-phosphate 1-dehydrogenase: GKZ92_12205.
Step 2: D-Glucono-1,5-lactone 6-phosphate => 6-Phospho-D-gluconate. D-Glucono-1,5-lactone 6-phosphate + H2O <=> 6-Phospho-D-gluconate (R02035, EC 3.1.1.31). Catalysed by 6-phosphogluconolactonase: pgl (GKZ92_12215).
Step 3: 6-Phospho-D-gluconate => D-Ribulose 5-phosphate. 6-Phospho-D-gluconate + NADP+ <=> D-Ribulose 5-phosphate + CO2 + NADPH + H+ (R01528, EC 1.1.1.44). Catalysed by 6-phosphogluconate dehydrogenase: gndA (GKZ92_10460). Alternatively: 6-Phospho-D-gluconate + NAD+ <=> D-Ribulose 5-phosphate + CO2 + NADH + H+ (R10221, EC 1.1.1.343). Catalysed by 6-phosphogluconate dehydrogenase: gndA.
Step 4: D-Ribulose 5-phosphate <=> D-Xylulose 5-phosphate (R01529, EC 5.1.3.1). Catalysed by ribulose-phosphate 3-epimerase: rpe (GKZ92_12295).
Step 5: From the product of step 3: D-Ribulose 5-phosphate <=> D-Ribose 5-phosphate. D-Ribose 5-phosphate <=> D-Ribulose 5-phosphate (R01056, EC 5.3.1.6). Catalysed by ribose 5-phosphate isomerase B: GKZ92_13965.
Step 6: D-Ribose 5-phosphate + D-Xylulose 5-phosphate <=> Sedoheptulose 7-phosphate + D-Glyceraldehyde 3-phosphate. Sedoheptulose 7-phosphate + D-Glyceraldehyde 3-phosphate <=> D-Ribose 5-phosphate + D-Xylulose 5-phosphate (R01641, EC 2.2.1.1). Catalysed by transketolase: GKZ92_12195.
Step 7: Sedoheptulose 7-phosphate + D-Glyceraldehyde 3-phosphate <=> D-Erythrose 4-phosphate + D-Fructose 6-phosphate (R08575, EC 2.2.1.2). Catalysed by transaldolase: tal (GKZ92_12200).
Step 8: D-Erythrose 4-phosphate + D-Xylulose 5-phosphate <=> D-Fructose 6-phosphate + D-Glyceraldehyde 3-phosphate. D-Fructose 6-phosphate + D-Glyceraldehyde 3-phosphate <=> D-Erythrose 4-phosphate + D-Xylulose 5-phosphate (R01067, EC 2.2.1.1). Catalysed by transketolase: GKZ92_12195.
Step 9: D-Fructose 6-phosphate <=> alpha-D-Glucose 6-phosphate. alpha-D-Glucose 6-phosphate <=> D-Fructose 6-phosphate (R13199, EC 5.3.1.9). Catalysed by glucose-6-phosphate isomerase: GKZ92_06455.
Step 10: alpha-D-Glucose 6-phosphate <=> beta-D-Glucose 6-phosphate (R02739, EC 5.3.1.9). Catalysed by glucose-6-phosphate isomerase: GKZ92_06455.

[Glycolysis (Embden-Meyerhof pathway), glucose => pyruvate (module M00001, complete in this genome)]
Step 1: alpha-D-Glucose => alpha-D-Glucose 6-phosphate. ATP + alpha-D-Glucose <=> ADP + alpha-D-Glucose 6-phosphate (R01786, EC 2.7.1.2). Catalysed by glucokinase: GKZ92_14600. Alternatively: Polyphosphate + alpha-D-Glucose <=> Polyphosphate + alpha-D-Glucose 6-phosphate (R02189, EC 2.7.1.63). Catalysed by polyphosphate glucokinase: GKZ92_12980.
Step 2: alpha-D-Glucose 6-phosphate <=> D-Fructose 6-phosphate. Reaction R13199 (GKZ92_06455), as in step 9 of module M00004.
Step 3: D-Fructose 6-phosphate => D-Fructose 1,6-bisphosphate. ATP + D-Fructose 6-phosphate <=> ADP + D-Fructose 1,6-bisphosphate (R00756, EC 2.7.1.11). Catalysed by ATP-dependent phosphofructokinase / diphosphate-dependent phosphofructokinase: GKZ92_15790.
Step 4: D-Fructose 1,6-bisphosphate <=> Glycerone phosphate + D-Glyceraldehyde 3-phosphate (R01068, EC 4.1.2.13). Catalysed by fructose-bisphosphate aldolase, class II: fbaA (GKZ92_19285).
Step 5: Glycerone phosphate <=> D-Glyceraldehyde 3-phosphate. D-Glyceraldehyde 3-phosphate <=> Glycerone phosphate (R01015, EC 5.3.1.1). Catalysed by triosephosphate isomerase (TIM): GKZ92_12235.
Step 6: D-Glyceraldehyde 3-phosphate <=> 3-Phospho-D-glyceroyl phosphate. D-Glyceraldehyde 3-phosphate + Orthophosphate + NAD+ <=> 3-Phospho-D-glyceroyl phosphate + NADH + H+ (R01061, EC 1.2.1.12). Catalysed by glyceraldehyde 3-phosphate dehydrogenase (phosphorylating): gap (GKZ92_12245).
Step 7: 3-Phospho-D-glyceroyl phosphate <=> 3-Phospho-D-glycerate. ATP + 3-Phospho-D-glycerate <=> ADP + 3-Phospho-D-glyceroyl phosphate (R01512, EC 2.7.2.3). Catalysed by phosphoglycerate kinase: pgk (GKZ92_12240).
Step 8: 3-Phospho-D-glycerate <=> 2-Phospho-D-glycerate. 2-Phospho-D-glycerate <=> 3-Phospho-D-glycerate (R01518, EC 5.4.2.11). Catalysed by 2,3-bisphosphoglycerate-dependent phosphoglycerate mutase: GKZ92_04345.
Step 9: 2-Phospho-D-glycerate <=> Phosphoenolpyruvate. 2-Phospho-D-glycerate <=> Phosphoenolpyruvate + H2O (R00658, EC 4.2.1.11). Catalysed by enolase 1/2/3: GKZ92_07395.
Step 10: Phosphoenolpyruvate => Pyruvate. ATP + Pyruvate <=> ADP + Phosphoenolpyruvate (R00200, EC 2.7.1.40). Catalysed by pyruvate kinase: pyk (GKZ92_09455).

[Citrate cycle (TCA cycle, Krebs cycle) (module M00009, complete in this genome)]
Step 1: Acetyl-CoA + Oxaloacetate <=> Citrate. Citrate + CoA <=> Acetyl-CoA + H2O + Oxaloacetate (R00351, EC 2.3.3.1). Catalysed by citrate synthase: GKZ92_06040, GKZ92_06095.
Step 2: Citrate => Isocitrate. Citrate <=> cis-Aconitate + H2O (R01325, EC 4.2.1.3). Catalysed by aconitate hydratase A / 2-methylisocitrate dehydratase: acnA (GKZ92_12065). Then: Isocitrate <=> cis-Aconitate + H2O (R01900, EC 4.2.1.3). Catalysed by aconitate hydratase A / 2-methylisocitrate dehydratase: acnA. Alternatively: Citrate <=> Isocitrate (R01324, EC 4.2.1.3). Catalysed by aconitate hydratase A / 2-methylisocitrate dehydratase: acnA.
Step 3: Isocitrate => 2-Oxoglutarate. Isocitrate + NADP+ <=> Oxalosuccinate + NADPH + H+ (R01899, EC 1.1.1.42). Catalysed by isocitrate dehydrogenase: GKZ92_19540. Then: Oxalosuccinate <=> 2-Oxoglutarate + CO2 (R00268, EC 1.1.1.42). Catalysed by isocitrate dehydrogenase: GKZ92_19540. Alternatively: Isocitrate + NADP+ <=> 2-Oxoglutarate + CO2 + NADPH + H+ (R00267, EC 1.1.1.42). Catalysed by isocitrate dehydrogenase: GKZ92_19540.
Step 4: 2-Oxoglutarate + Enzyme N6-(lipoyl)lysine => [Dihydrolipoyllysine-residue succinyltransferase] S-succinyldihydrolipoyllysine. 2-Oxoglutarate + Thiamin diphosphate <=> 3-Carboxy-1-hydroxypropyl-ThPP + CO2 (R00621, EC 1.2.4.2). Catalysed by multifunctional 2-oxoglutarate metabolism enzyme: GKZ92_08855. Then: 3-Carboxy-1-hydroxypropyl-ThPP + Enzyme N6-(lipoyl)lysine <=> [Dihydrolipoyllysine-residue succinyltransferase] S-succinyldihydrolipoyllysine + Thiamin diphosphate (R03316, EC 1.2.4.2). Catalysed by multifunctional 2-oxoglutarate metabolism enzyme: GKZ92_08855. Alternatively: 2-Oxoglutarate + Enzyme N6-(lipoyl)lysine <=> [Dihydrolipoyllysine-residue succinyltransferase] S-succinyldihydrolipoyllysine + CO2 (R01700, EC 1.2.4.2). Catalysed by multifunctional 2-oxoglutarate metabolism enzyme: GKZ92_08855.
Step 5: [Dihydrolipoyllysine-residue succinyltransferase] S-succinyldihydrolipoyllysine => Succinyl-CoA + Enzyme N6-(dihydrolipoyl)lysine. Succinyl-CoA + Enzyme N6-(dihydrolipoyl)lysine <=> CoA + [Dihydrolipoyllysine-residue succinyltransferase] S-succinyldihydrolipoyllysine (R02570, EC 2.3.1.61). Catalysed by multifunctional 2-oxoglutarate metabolism enzyme: GKZ92_08855.
Step 6: Enzyme N6-(dihydrolipoyl)lysine => Enzyme N6-(lipoyl)lysine. Enzyme N6-(dihydrolipoyl)lysine + NAD+ <=> Enzyme N6-(lipoyl)lysine + NADH + H+ (R07618, EC 1.8.1.4). Catalysed by dihydrolipoyl dehydrogenase: lpdA (GKZ92_03230).
Step 7: Succinyl-CoA <=> Succinate. ATP + Succinate + CoA <=> ADP + Orthophosphate + Succinyl-CoA (R00405, EC 6.2.1.5). Catalysed by succinyl-CoA synthetase alpha subunit: sucD (GKZ92_06490); succinyl-CoA synthetase beta subunit: sucC (GKZ92_06485). Alternatively: Succinyl-CoA + Acetate <=> Acetyl-CoA + Succinate (R10343, EC 2.8.3.18). Catalysed by succinyl-CoA:acetate CoA-transferase: GKZ92_11130.
Step 8: Succinate <=> Fumarate. Quinone + Succinate <=> Hydroquinone + Fumarate (R02164, EC 1.3.5.1). Catalysed by succinate dehydrogenase flavoprotein subunit: GKZ92_08290, GKZ92_09695; succinate dehydrogenase iron-sulfur subunit: sdhB (GKZ92_08285), GKZ92_09700; succinate dehydrogenase cytochrome b subunit: sdhC (GKZ92_08300).
Step 9: Fumarate <=> (S)-Malate. (S)-Malate <=> Fumarate + H2O (R01082, EC 4.2.1.2). Catalysed by fumarate hydratase, class I: GKZ92_07820; fumarate hydratase, class II: GKZ92_07815.
Step 10: (S)-Malate => Oxaloacetate. (S)-Malate + NAD+ <=> Oxaloacetate + NADH + H+ (R00342, EC 1.1.1.37). Catalysed by malate dehydrogenase: GKZ92_10370. Alternatively: (S)-Malate + Quinone <=> Oxaloacetate + Hydroquinone (R00361, EC 1.1.5.4). Catalysed by malate dehydrogenase (quinone): mqo (GKZ92_13485).

[Glyoxylate cycle (module M00012, complete in this genome)]
Step 1: Acetyl-CoA + Oxaloacetate <=> Citrate. Reaction R00351 (GKZ92_06040, GKZ92_06095), as in step 1 of module M00009.
Step 2: Citrate => cis-Aconitate. Reaction R01325 (acnA), as in step 2 of module M00009.
Step 3: cis-Aconitate => Isocitrate. Reaction R01900 (acnA), as in step 2 of module M00009.
Step 4: Isocitrate => Glyoxylate. Isocitrate <=> Succinate + Glyoxylate (R00479, EC 4.1.3.1). Catalysed by isocitrate/methylisocitrate lyase: aceA (GKZ92_03310).
Step 5: Acetyl-CoA + Glyoxylate <=> (S)-Malate. (S)-Malate + CoA <=> Acetyl-CoA + H2O + Glyoxylate (R00472, EC 2.3.3.9). Catalysed by malate synthase: GKZ92_10435.
Step 6: (S)-Malate <=> Oxaloacetate. Reaction R00342 (GKZ92_10370), as in step 10 of module M00009.

[Glycine cleavage system (module M00621, complete in this genome)]
Step 1: Glycine + Lipoylprotein <=> [Protein]-S8-aminomethyldihydrolipoyllysine + CO2 (R03425, EC 1.4.4.2). Catalysed by glycine cleavage system P protein (glycine dehydrogenase): gcvP (GKZ92_10425).
Step 2: [Protein]-S8-aminomethyldihydrolipoyllysine + Tetrahydrofolate <=> Dihydrolipoylprotein + 5,10-Methylenetetrahydrofolate + Ammonia (R04125, EC 2.1.2.10). Catalysed by glycine cleavage system T protein (aminomethyltransferase): gcvT (GKZ92_14760).
Step 3: Dihydrolipoylprotein => Lipoylprotein. Dihydrolipoylprotein + NAD+ <=> Lipoylprotein + NADH + H+ (R03815, EC 1.8.1.4). Catalysed by dihydrolipoyl dehydrogenase: lpdA.
Step 4: From the substrate of step 2: Glycine + Tetrahydrofolate => Ammonia + 5,10-Methylenetetrahydrofolate. Glycine + Tetrahydrofolate + NAD+ <=> 5,10-Methylenetetrahydrofolate + Ammonia + CO2 + NADH + H+ (R01221, EC 1.4.1.27). Catalysed by glycine cleavage system P protein (glycine dehydrogenase): gcvP; dihydrolipoyl dehydrogenase: lpdA; glycine cleavage system T protein (aminomethyltransferase): gcvT; glycine cleavage system H protein: gcvH (GKZ92_10400).

[Serine biosynthesis, glycerate-3P => serine (module M00020, complete in this genome)]
Step 1: 3-Phospho-D-glycerate => 3-Phosphonooxypyruvate. 3-Phospho-D-glycerate + NAD+ <=> 3-Phosphonooxypyruvate + NADH + H+ (R01513, EC 1.1.1.95). Catalysed by D-3-phosphoglycerate dehydrogenase / 2-oxoglutarate reductase: GKZ92_15730.
Step 2: 3-Phosphonooxypyruvate => O-Phospho-L-serine. O-Phospho-L-serine + 2-Oxoglutarate <=> 3-Phosphonooxypyruvate + L-Glutamate (R04173, EC 2.6.1.52). Catalysed by phosphoserine aminotransferase: GKZ92_06015.
Step 3: O-Phospho-L-serine => L-Serine. O-Phospho-L-serine + H2O <=> L-Serine + Orthophosphate (R00582, EC 3.1.3.3). Catalysed by phosphoserine phosphatase: serB (GKZ92_15970).

[Propanoyl-CoA metabolism, propanoyl-CoA => succinyl-CoA (module M00741, complete in this genome)]
Step 1: Propanoyl-CoA => (S)-Methylmalonyl-CoA. ATP + Propanoyl-CoA + HCO3- <=> ADP + Orthophosphate + (S)-Methylmalonyl-CoA (R01859, EC 6.4.1.3). Catalysed by acetyl-CoA/propionyl-CoA/long-chain acyl-CoA carboxylase, biotin carboxylase, biotin carboxyl carrier protein: GKZ92_08580; acetyl-CoA/propionyl-CoA carboxylase carboxyl transferase subunit: GKZ92_14980; propionyl-CoA/long-chain acyl-CoA carboxylase carboxyl transferase subunit: GKZ92_08620; acyl-CoA carboxylase epsilon subunit: GKZ92_08615.
Step 2: (S)-Methylmalonyl-CoA => (R)-Methylmalonyl-CoA. (R)-Methylmalonyl-CoA <=> (S)-Methylmalonyl-CoA (R02765, EC 5.1.99.1). Catalysed by methylmalonyl-CoA/ethylmalonyl-CoA epimerase: mce (GKZ92_09110).
Step 3: (R)-Methylmalonyl-CoA <=> Succinyl-CoA (R00833, EC 5.4.99.2). Catalysed by methylmalonyl-CoA mutase: scpA (GKZ92_11975), GKZ92_11980.

[Cysteine biosynthesis, serine => cysteine (module M00021, complete in this genome)]
Step 1: L-Serine => O-Acetyl-L-serine. L-Serine + Acetyl-CoA <=> O-Acetyl-L-serine + CoA (R00586, EC 2.3.1.30). Catalysed by serine O-acetyltransferase: GKZ92_05395.
Step 2: O-Acetyl-L-serine + Hydrogen sulfide => L-Cysteine. O-Acetyl-L-serine + Hydrogen sulfide <=> L-Cysteine + Acetate (R00897, EC 2.5.1.47). Catalysed by cysteine synthase: GKZ92_04620.

[Phosphate acetyltransferase-acetate kinase pathway, acetyl-CoA => acetate (module M00579, complete in this genome)]
Step 1: Acetyl-CoA <=> Acetyl phosphate. Acetyl-CoA + Orthophosphate <=> CoA + Acetyl phosphate (R00230, EC 2.3.1.8). Catalysed by phosphate acetyltransferase: GKZ92_20885.
Step 2: Acetyl phosphate <=> Acetate. ATP + Acetate <=> ADP + Acetyl phosphate (R00315, EC 2.7.2.1). Catalysed by acetate kinase: GKZ92_20880.

[Reductive pentose phosphate cycle (Calvin cycle) (module M00165, partly present)]
Step 1: CO2 + D-Ribulose 1,5-bisphosphate => 3-Phospho-D-glycerate. Reaction R00024.
Step 2: 3-Phospho-D-glycerate <=> 3-Phospho-D-glyceroyl phosphate. Reaction R01512 (pgk), as in step 7 of module M00001.
Step 3: 3-Phospho-D-glyceroyl phosphate <=> D-Glyceraldehyde 3-phosphate. Reaction R01061 (gap), as in step 6 of module M00001.
Step 4: D-Glyceraldehyde 3-phosphate <=> Glycerone phosphate. Reaction R01015 (GKZ92_12235), as in step 5 of module M00001.
Step 5: D-Glyceraldehyde 3-phosphate + Glycerone phosphate <=> D-Fructose 1,6-bisphosphate. Reaction R01068 (fbaA), as in step 4 of module M00001.
Step 6: D-Fructose 1,6-bisphosphate => D-Fructose 6-phosphate. D-Fructose 1,6-bisphosphate + H2O <=> D-Fructose 6-phosphate + Orthophosphate (R00762, EC 3.1.3.11). Catalysed by fructose-1,6-bisphosphatase II: glpX (GKZ92_07825).
Step 7: D-Fructose 6-phosphate + D-Glyceraldehyde 3-phosphate <=> D-Erythrose 4-phosphate + D-Xylulose 5-phosphate. Reaction R01067 (GKZ92_12195), as in step 8 of module M00004.
Step 8: D-Erythrose 4-phosphate + Glycerone phosphate => Sedoheptulose 1,7-bisphosphate. Sedoheptulose 1,7-bisphosphate <=> Glycerone phosphate + D-Erythrose 4-phosphate (R01829, EC 4.1.2.13). Catalysed by fructose-bisphosphate aldolase, class II: fbaA.
Step 9: From the product of step 7: D-Erythrose 4-phosphate + D-Fructose 6-phosphate <=> Sedoheptulose 7-phosphate + D-Glyceraldehyde 3-phosphate. Reaction R08575 (tal), as in step 7 of module M00004.
Step 10: From the product of step 8: Sedoheptulose 1,7-bisphosphate => Sedoheptulose 7-phosphate. Reaction R01845.
Step 11: Sedoheptulose 7-phosphate + D-Glyceraldehyde 3-phosphate <=> D-Ribose 5-phosphate + D-Xylulose 5-phosphate. Reaction R01641 (GKZ92_12195), as in step 6 of module M00004.
Step 12: D-Ribose 5-phosphate <=> D-Ribulose 5-phosphate. Reaction R01056 (GKZ92_13965), as in step 5 of module M00004.
Step 13: From the product of step 11: D-Xylulose 5-phosphate <=> D-Ribulose 5-phosphate. Reaction R01529 (rpe), as in step 4 of module M00004.
Step 14: D-Ribulose 5-phosphate => D-Ribulose 1,5-bisphosphate. Reaction R01523.

[Reductive citrate cycle (Arnon-Buchanan cycle) (module M00173, partly present)]
Step 1: Acetyl-CoA <=> Pyruvate. Reaction R01196 or R10866.
Step 2: Pyruvate => Phosphoenolpyruvate. ATP + Pyruvate + H2O <=> AMP + Phosphoenolpyruvate + Orthophosphate (R00199, EC 2.7.9.2). Catalysed by pyruvate, water dikinase: ppsA (GKZ92_05220).
Step 3: Phosphoenolpyruvate => Oxaloacetate. Orthophosphate + Oxaloacetate <=> H2O + Phosphoenolpyruvate + CO2 (R00345, EC 4.1.1.31). Catalysed by phosphoenolpyruvate carboxylase: GKZ92_12225.
* Alternative to steps 2-3: Pyruvate => Oxaloacetate. ATP + Pyruvate + HCO3- <=> ADP + Orthophosphate + Oxaloacetate (R00344, EC 6.4.1.1). Catalysed by pyruvate carboxylase: GKZ92_08475.
Step 4: Oxaloacetate <=> (S)-Malate. Reaction R00342 (GKZ92_10370), as in step 10 of module M00009.
Step 5: (S)-Malate <=> Fumarate. Reaction R01082 (GKZ92_07820, GKZ92_07815), as in step 9 of module M00009.
Step 6: Fumarate <=> Succinate. Reaction R02164 (GKZ92_08290, GKZ92_09695, sdhB, GKZ92_09700, sdhC), as in step 8 of module M00009.
Step 7: Succinate <=> Succinyl-CoA. Reaction R00405 (sucD, sucC), as in step 7 of module M00009.
Step 8: Succinyl-CoA <=> 2-Oxoglutarate. Reaction R01197.
Step 9: 2-Oxoglutarate <=> Isocitrate. Reaction R00267 (GKZ92_19540), as in step 3 of module M00009.
Step 10: Isocitrate => cis-Aconitate. Reaction R01900 (acnA), as in step 2 of module M00009.
Step 11: cis-Aconitate => Citrate. Reaction R01325 (acnA), as in step 2 of module M00009.
Step 12: Citrate => (3S)-Citryl-CoA. Reaction R01322.
Step 13: (3S)-Citryl-CoA => Oxaloacetate + Acetyl-CoA. Reaction R00354.

[Further reactions]
* Acetyl-CoA => Malonyl-CoA. ATP + Acetyl-CoA + HCO3- <=> ADP + Orthophosphate + Malonyl-CoA (R00742, EC 6.4.1.2). Catalysed by acetyl-CoA carboxylase biotin carboxyl carrier protein: GKZ92_17240; acetyl-CoA/propionyl-CoA/long-chain acyl-CoA carboxylase, biotin carboxylase, biotin carboxyl carrier protein: GKZ92_08580; acetyl-CoA/propionyl-CoA carboxylase carboxyl transferase subunit: GKZ92_14980.
* 3-Hydroxypropionyl-CoA => Propenoyl-CoA. 3-Hydroxypropionyl-CoA <=> Propenoyl-CoA + H2O (R03045, EC 4.2.1.17). Catalysed by 3-hydroxyacyl-CoA dehydrogenase / enoyl-CoA hydratase / 3-hydroxybutyryl-CoA epimerase: GKZ92_21280.
* 2-Methylfumaryl-CoA <=> 3-Methylfumaryl-CoA (R09283, EC 5.4.1.3). Catalysed by 2-methylfumaryl-CoA isomerase: GKZ92_19970.
* Crotonoyl-CoA <=> (S)-3-Hydroxybutanoyl-CoA. (S)-3-Hydroxybutanoyl-CoA <=> Crotonoyl-CoA + H2O (R03026, EC 4.2.1.17). Catalysed by 3-hydroxyacyl-CoA dehydrogenase / enoyl-CoA hydratase / 3-hydroxybutyryl-CoA epimerase: GKZ92_21280.
* (S)-3-Hydroxybutanoyl-CoA <=> Acetoacetyl-CoA. (S)-3-Hydroxybutanoyl-CoA + NAD+ <=> Acetoacetyl-CoA + NADH + H+ (R01975, EC 1.1.1.35). Catalysed by 3-hydroxyacyl-CoA dehydrogenase / enoyl-CoA hydratase / 3-hydroxybutyryl-CoA epimerase: GKZ92_21280.
* Acetoacetyl-CoA <=> Acetyl-CoA. 2 Acetyl-CoA <=> CoA + Acetoacetyl-CoA (R00238, EC 2.3.1.9). Catalysed by acetyl-CoA C-acetyltransferase: GKZ92_07185, GKZ92_07615, GKZ92_09115, GKZ92_15230, GKZ92_16325, GKZ92_18845, GKZ92_18875, GKZ92_18975, GKZ92_19865, GKZ92_20115, GKZ92_20370, GKZ92_21005, GKZ92_21285.
* (2S)-Ethylmalonyl-CoA <=> (2R)-Ethylmalonyl-CoA (R09979, EC 5.1.99.1). Catalysed by methylmalonyl-CoA/ethylmalonyl-CoA epimerase: mce.
* Hydrogen peroxide => Oxygen. 2 Hydrogen peroxide <=> Oxygen + 2 H2O (R00009, EC 1.11.1.6). Catalysed by catalase: GKZ92_21875.
* Glycine => L-Serine. 5,10-Methylenetetrahydrofolate + Glycine + H2O <=> Tetrahydrofolate + L-Serine (R00945, EC 2.1.2.1). Catalysed by glycine hydroxymethyltransferase: GKZ92_07765, GKZ92_08970.
* (S)-Malate <=> Pyruvate. (S)-Malate + NAD+ <=> Pyruvate + CO2 + NADH + H+ (R00214, EC 1.1.1.38). Catalysed by malate dehydrogenase (oxaloacetate-decarboxylating): GKZ92_02565.
* 5,10-Methylenetetrahydromethanopterin => 5-Methyl-5,6,7,8-tetrahydromethanopterin. 5,10-Methylenetetrahydromethanopterin + Reduced coenzyme F420 <=> 5-Methyl-5,6,7,8-tetrahydromethanopterin + Coenzyme F420 (R04464, EC 1.5.98.2). Catalysed by 5,10-methylenetetrahydromethanopterin reductase: GKZ92_18305, GKZ92_19915.
* Acetate => Acetyl-CoA. ATP + Acetate + CoA <=> AMP + Diphosphate + Acetyl-CoA (R00235, EC 6.2.1.1). Catalysed by acetyl-CoA synthetase: GKZ92_00700, acs (GKZ92_02355).
* 10-Formyltetrahydrofolate => 5,10-Methenyltetrahydrofolate. 5,10-Methenyltetrahydrofolate + H2O <=> 10-Formyltetrahydrofolate + H+ (R01655, EC 3.5.4.9). Catalysed by methylenetetrahydrofolate dehydrogenase (NADP+) / methenyltetrahydrofolate cyclohydrolase: GKZ92_08170.
* 5,10-Methenyltetrahydrofolate => 5,10-Methylenetetrahydrofolate. 5,10-Methylenetetrahydrofolate + NADP+ <=> 5,10-Methenyltetrahydrofolate + NADPH (R01220, EC 1.5.1.5). Catalysed by methylenetetrahydrofolate dehydrogenase (NADP+) / methenyltetrahydrofolate cyclohydrolase: GKZ92_08170.
* 5,10-Methylenetetrahydrofolate => 5-Methyltetrahydrofolate. 5-Methyltetrahydrofolate + NAD+ <=> 5,10-Methylenetetrahydrofolate + NADH + H+ (R07168, EC 1.5.1.54). Catalysed by methylenetetrahydrofolate reductase (NADH): metF (GKZ92_14555).
* Propanoyl-CoA => Propenoyl-CoA. Propanoyl-CoA + Oxygen <=> Propenoyl-CoA + Hydrogen peroxide (R12356, EC 1.3.3.6). Catalysed by acyl-CoA oxidase: GKZ92_04485.
* 3-Oxopropanoate => Acetyl-CoA. 3-Oxopropanoate + CoA + NAD+ <=> Acetyl-CoA + CO2 + NADH + H+ (R00705, EC 1.2.1.18, 1.2.1.27). Catalysed by malonate-semialdehyde dehydrogenase (acetylating) / methylmalonate-semialdehyde dehydrogenase: mmsA (GKZ92_18595).
* 3-Oxopropanoate => Acetyl-CoA. 3-Oxopropanoate + CoA + NADP+ <=> Acetyl-CoA + CO2 + NADPH + H+ (R00706, EC 1.2.1.18). Catalysed by malonate-semialdehyde dehydrogenase (acetylating) / methylmalonate-semialdehyde dehydrogenase: mmsA.
* D-Ribose 5-phosphate <=> 5-Phospho-alpha-D-ribose 1-diphosphate. ATP + D-Ribose 5-phosphate <=> AMP + 5-Phospho-alpha-D-ribose 1-diphosphate (R01049, EC 2.7.6.1). Catalysed by ribose-phosphate pyrophosphokinase: GKZ92_07285.
* (Z)-But-2-ene-1,2,3-tricarboxylate <=> (2S,3R)-3-Hydroxybutane-1,2,3-tricarboxylate. (2S,3R)-3-Hydroxybutane-1,2,3-tricarboxylate <=> (Z)-But-2-ene-1,2,3-tricarboxylate + H2O (R04425, EC 4.2.1.99). Catalysed by aconitate hydratase A / 2-methylisocitrate dehydratase: acnA.
* Pyruvate => Acetyl-CoA. Pyruvate + CoA + NAD+ <=> Acetyl-CoA + CO2 + NADH + H+ (R00209, EC 1.2.1.104). Catalysed by pyruvate dehydrogenase E1 component: GKZ92_04420, aceE (GKZ92_14955); dihydrolipoyl dehydrogenase: lpdA; pyruvate dehydrogenase E2 component (dihydrolipoyllysine-residue acetyltransferase): sucB (GKZ92_14770).
* Butanoyl-CoA => Crotonoyl-CoA. Butanoyl-CoA + FAD <=> FADH2 + Crotonoyl-CoA (R01175, EC 1.3.3.6). Catalysed by acyl-CoA oxidase: GKZ92_04485.
* (S)-3-Hydroxybutanoyl-CoA <=> Acetoacetyl-CoA. (S)-3-Hydroxybutanoyl-CoA + NADP+ <=> Acetoacetyl-CoA + NADPH + H+ (R01976, EC 1.1.1.157). Catalysed by 3-hydroxybutyryl-CoA dehydrogenase: GKZ92_03085, GKZ92_03315, GKZ92_19500.
* 2-Oxoglutarate => Succinyl-CoA. 2-Oxoglutarate + CoA + NAD+ <=> Succinyl-CoA + CO2 + NADH + H+ (R08549, EC 1.2.1.105). Catalysed by dihydrolipoyl dehydrogenase: lpdA; multifunctional 2-oxoglutarate metabolism enzyme: GKZ92_08855.
* alpha-D-Glucose 6-phosphate <=> beta-D-Fructose 6-phosphate (R02740, EC 5.3.1.9). Catalysed by glucose-6-phosphate isomerase: GKZ92_06455.
* L-Serine => Ammonia + Pyruvate. L-Serine <=> Pyruvate + Ammonia (R00220, EC 4.3.1.19). Catalysed by threonine dehydratase: GKZ92_07635, GKZ92_08165, ilvA (GKZ92_14350).
* D-Gluconic acid => 6-Phospho-D-gluconate. ATP + D-Gluconic acid <=> ADP + 6-Phospho-D-gluconate (R01737, EC 2.7.1.12). Catalysed by gluconokinase: GKZ92_02135.
* Formaldehyde => Formate. 2 Formaldehyde + H2O <=> Formate + Methanol (R00614, EC 1.2.98.1). Catalysed by formaldehyde dismutase / methanol dehydrogenase: mdo (GKZ92_09040).
* Formaldehyde => Formate. S-(Hydroxymethyl)glutathione + NAD+ <=> S-Formylglutathione + NADH + H+ (R06983, EC 1.1.1.284). Catalysed by S-(hydroxymethyl)glutathione dehydrogenase / alcohol dehydrogenase: GKZ92_14995.
* D-Glucono-1,5-lactone => D-Gluconic acid. D-Glucono-1,5-lactone + H2O <=> D-Gluconic acid (R01519, EC 3.1.1.17). Catalysed by gluconolactonase: GKZ92_14360.

[Modules complete in this genome]
* Serine biosynthesis, glycerate-3P => serine (M00020)
* Cysteine biosynthesis, serine => cysteine (M00021)
* Citrate cycle, first carbon oxidation, oxaloacetate => 2-oxoglutarate (M00010)
* Citrate cycle, second carbon oxidation, 2-oxoglutarate => oxaloacetate (M00011)
* Glyoxylate cycle (M00012)
* Glycolysis, core module involving three-carbon compounds (M00002)
* Pentose phosphate pathway (Pentose phosphate cycle) (M00004)
* PRPP biosynthesis, ribose-5P => PRPP (M00005)
* Pentose phosphate pathway, oxidative phase, glucose-6P => ribulose-5P (M00006)
* Glycolysis (Embden-Meyerhof pathway), glucose => pyruvate (M00001)
* Pentose phosphate pathway, non-oxidative phase, fructose-6P => ribose-5P (M00007)
* Citrate cycle (TCA cycle, Krebs cycle) (M00009)
* Propanoyl-CoA metabolism, propanoyl-CoA => succinyl-CoA (M00741)
* Glycine cleavage system (M00621)
* Phosphate acetyltransferase-acetate kinase pathway, acetyl-CoA => acetate (M00579)
* CAM (Crassulacean acid metabolism), dark (M00168)
* Pyruvate oxidation, pyruvate => acetyl-CoA (M00307)
